Amino sugar and nucleotide sugar metabolism in Streptococcus pneumoniae serotype 4 (strain ATCC BAA-334 / TIGR4)
Subsystem of Path2Models BMID000000140443, a genome-scale metabolic model of Streptococcus pneumoniae serotype 4 (strain ATCC BAA-334 / TIGR4). It holds 32 reactions and 66 genes.
The model assigns no subsystems; reactions are grouped by the KEGG pathway of their KEGG reaction, so a group may be only a fragment of its pathway. Arrows are two-way because the pipeline did not curate directions.

reaction | equation | compartment | EC | gene rule | PMID
MNXR55998_i: UDP-glucose 4-epimerase | UDP-D-glucose(2-) <=> UDP-alpha-D-galactose | intracellular | 5.1.3.2 | SP_1607 or SP_1828 or SP_1867 or MetaCyc_GHGN_1614_MONOMER or MetaCyc_GHGN_1836_MONOMER | -
MNXR56013_i: UDP-glucose:alpha-D-galactose-1-phosphate uridylyltransferase | alpha-D-galactose 1-phosphate(2-) + UDP-D-glucose(2-) <=> alpha-D-glucose 1-phosphate(2-) + UDP-alpha-D-galactose | intracellular | 2.7.7.12 | SP_1829 or SP_1852 or MetaCyc_GHGN_1837_MONOMER or MetaCyc_GHGN_1860_MONOMER | -
MNXR34277_i: alpha-D-Glucose 1-phosphate 1,6-phosphomutase | alpha-D-glucose 6-phosphate(2-) <=> alpha-D-glucose 1-phosphate(2-) | intracellular | 5.4.2.10, 5.4.2.2, 5.4.2.5, 5.4.2.6, 5.4.2.8 | SP_1498 or MetaCyc_GHGN_1504_MONOMER | -
MNXR37123_i: UTP:alpha-D-glucose-1-phosphate uridylyltransferase | H(+) + diphosphate(3-) + UDP-D-glucose(2-) <=> H(+) + UTP (3-) + alpha-D-glucose 1-phosphate(2-) | intracellular | 2.7.7.9 | SP_2092 or MetaCyc_GHGN_2153_MONOMER | -
MNXR33815_i: ATP:alpha-D-glucose-1-phosphate adenylyltransferase | H(+) + ATP + alpha-D-glucose 1-phosphate(2-) <=> diphosphate(3-) + ADP-D-glucose | intracellular | 2.7.7.27 | SP_1122 or SP_1123 or MetaCyc_GHGN_1127_MONOMER | -
MNXR5200_i: UTP:N-acetyl-alpha-D-glucosamine-1-phosphate uridylyltransferase | H(+) + diphosphate(3-) + UDP-N-acetyl-alpha-D-glucosamine(2-) <=> H(+) + UTP (3-) + N-acetyl-alpha-D-glucosamine 1-phosphate(2-) | intracellular | 2.7.7.23 | SP_0988 or MetaCyc_GHGN_992_MONOMER | -
MNXR2417_i: Acetyl-CoA:D-glucosamine-1-phosphate N-acetyltransferase | H(+) + CoA + N-acetyl-alpha-D-glucosamine 1-phosphate(2-) <=> acetyl-CoA(4-) + alpha-D-glucosamine 1-phosphate(1-) | intracellular | 2.3.1.157 | SP_0988 or MetaCyc_GHGN_992_MONOMER | -
MNXR375_i: acetyl-CoA:D-glucosamine-6-phosphate N-acetyltransferase | H(+) + CoA + N-acetyl-D-glucosamine 6-phosphate <=> acetyl-CoA(4-) + 2-ammonio-2-deoxy-D-glucopyranose 6-phosphate(1-) | intracellular | 2.3.1.4 | SP_2056 | -
MNXR37162_i: L-glutamine:D-fructose-6-phosphate isomerase (deaminating) | L-glutamine zwitterion + beta-D-fructofuranose 6-phosphate(2-) <=> 2-ammonio-2-deoxy-D-glucopyranose 6-phosphate(1-) + L-glutamate | intracellular | 2.6.1.16 | SP_0266 or SP_1415 or MetaCyc_GHGN_272_MONOMER | -
MNXR37125_i: D-glucosamine-6-phosphate aminohydrolase (ketol isomerizing) | H2O + 2-ammonio-2-deoxy-D-glucopyranose 6-phosphate(1-) <=> NH4(+) + beta-D-fructofuranose 6-phosphate(2-) | intracellular | 3.5.99.6 | SP_1415 or SP_0266 or MetaCyc_GHGN_1421_MONOMER | -
MNXR35757_i: alpha-D-Glucose 6-phosphate ketol-isomerase | beta-D-fructofuranose 6-phosphate(2-) <=> alpha-D-glucose 6-phosphate(2-) | intracellular | 5.3.1.9 | SP_2070 or MetaCyc_GHGN_2131_MONOMER | -
MNXR15133_i: Protein-N(pai)-phosphohistidine:sugar N(pai)-phosphotransferase | 2 H(+) + alpha-D-glucose 6-phosphate(2-) + Protein histidine <=> D-glucopyranose + Protein N(pi)-phospho-L-histidine | intracellular | 2.7.1.69 | SP_0758 or SP_1684 | -
MNXR15097_i: Protein-N(pai)-phosphohistidine:sugar N(pai)-phosphotransferase | 2 H(+) + D-mannopyranose 6-phosphate(2-) + Protein histidine <=> D-mannopyranose + Protein N(pi)-phospho-L-histidine | intracellular | 2.7.1.69 | SP_0061 or SP_0062 or SP_0063 or SP_0064 or SP_0282 or SP_0283 or SP_0284 or SP_2161 or SP_2162 or SP_2163 or SP_2164 | -
MNXR18215_i: Protein-N(pai)-phosphohistidine:sugar N(pai)-phosphotransferase | 2 H(+) + N-acetyl-beta-muramate 6-phosphate + Protein histidine <=> N-acetylmuramate + Protein N(pi)-phospho-L-histidine | intracellular | 2.7.1.69 | SP_0758 | -
MNXR2949_i: ATP:D-mannose 6-phosphotransferase | H(+) + D-mannopyranose 6-phosphate(2-) + ADP <=> D-mannopyranose + ATP | intracellular | 2.7.1.1, 2.7.1.7 | SP_0061 or SP_0062 or SP_0063 or SP_0064 or SP_0282 or SP_0283 or SP_0284 or SP_2161 or SP_2162 or SP_2163 or SP_2164 | -
MNXR14890_i: ATP:alpha-D-glucose 6-phosphotransferase | H(+) + alpha-D-glucose 6-phosphate(2-) + ADP <=> ATP + alpha-D-glucose | intracellular | 2.7.1.1, 2.7.1.2 | SP_0668 | -
MNXR14977_i: Polyphosphate:D-glucose 6-phosphotransferase | an oligophosphate + alpha-D-glucose <=> an oligophosphate + alpha-D-glucose 6-phosphate(2-) | intracellular | 2.7.1.63 | SP_0668 | -
MNXR35952_i: ATP:D-fructose 6-phosphotransferase | H(+) + ADP + beta-D-fructofuranose 6-phosphate(2-) <=> beta-D-fructofuranose + ATP | intracellular | 2.7.1.1, 2.7.1.4 | SP_1721 | -
MNXR35641_i: D-mannose-6-phosphate aldose-ketose-isomerase | beta-D-fructofuranose 6-phosphate(2-) <=> D-mannopyranose 6-phosphate(2-) | intracellular | 5.3.1.8 | SP_0736 or MetaCyc_GHGN_737_MONOMER | -
MNXR542_i: N-Acetyl-D-glucosamine-6-phosphate amidohydrolase | H2O + N-acetyl-D-glucosamine 6-phosphate <=> acetate + 2-ammonio-2-deoxy-D-glucopyranose 6-phosphate(1-) | intracellular | 3.5.1.25 | SP_2056 or MetaCyc_GHGN_2101_MONOMER | -
MNXR4183_i: D-Glucosamine 1-phosphate 1,6-phosphomutase | alpha-D-glucosamine 1-phosphate(1-) <=> 2-ammonio-2-deoxy-D-glucopyranose 6-phosphate(1-) | intracellular | 5.4.2.10, 5.4.2.2 | SP_1559 or MetaCyc_GHGN_1565_MONOMER | -
MNXR55540_i: UTP:alpha-D-galactose-1-phosphate uridylyltransferase | H(+) + diphosphate(3-) + UDP-alpha-D-galactose <=> H(+) + UTP (3-) + alpha-D-galactose 1-phosphate(2-) | intracellular | 2.7.7.10 | SP_1829 or SP_1852 | -
MNXR32659_i: ATP:D-galactose 1-phosphotransferase | H(+) + alpha-D-galactose 1-phosphate(2-) + ADP <=> ATP + D-galactopyranose | intracellular | 2.7.1.6 | SP_1853 | -
MNXR55977_i: UDP-N-acetyl-D-glucosamine 2-epimerase | H2O + UDP-N-acetyl-alpha-D-glucosamine(2-) <=> H(+) + UDP + N-acetyl-alpha-D-mannosamine | intracellular | 3.2.1.-, 3.2.1.183, 5.1.3.14 | SP_0357 or SP_0360 or MetaCyc_GHGN_363_MONOMER or MetaCyc_GHGN_366_MONOMER | -
MNXR54958_i: D-Mannitol:NAD+ 2-oxidoreductase | pyruvate + N-acetyl-alpha-D-mannosamine <=> N-acetylneuraminate | intracellular | 4.1.3.3 | SP_1329 or SP_1676 | -
MNXR55039_i: ATP:N-acyl-D-mannosamine 6-phosphotransferase | H(+) + N-acetyl-D-mannosamine-6-phosphate + ADP <=> ATP + N-acetyl-alpha-D-mannosamine | intracellular | 2.7.1.59, 2.7.1.60 | MetaCyc_GHGN_669_MONOMER | -
MNXR55976_i: UDP-N-acetyl-D-glucosamine 2-epimerase | UDP-N-acetyl-alpha-D-glucosamine(2-) <=> UDP-N-acetyl-alpha-D-mannosamine | intracellular | 5.1.3.14 | SP_0357 or SP_0360 or MetaCyc_GHGN_363_MONOMER or MetaCyc_GHGN_366_MONOMER | -
MNXR55980_i: Phosphoenolpyruvate:UDP-N-acetyl-D-glucosamine 1-carboxyvinyl-transferase | UDP-N-acetyl-alpha-D-glucosamine(2-) + phosphoenolpyruvate <=> UDP-N-acetyl-3-O-(1-carboxylatovinyl)-alpha-D-glucosamine + phosphate | intracellular | 2.5.1.7 | SP_1081 or SP_1966 or MetaCyc_GHGN_1086_MONOMER or MetaCyc_GHGN_1997_MONOMER | -
MNXR56251_i: UDP-N-acetylmuramate:NADP+ oxidoreductase | H(+) + NADH(2-) + UDP-N-acetyl-3-O-(1-carboxylatovinyl)-alpha-D-glucosamine <=> UDP-N-acetyl-alpha-D-muramate + NAD(+) | intracellular | 1.1.1.158 | SP_1390 | -
MNXR55988_i: UDP-N-acetylmuramate:NADP+ oxidoreductase | H(+) + UDP-N-acetyl-3-O-(1-carboxylatovinyl)-alpha-D-glucosamine + NADPH <=> NADP(+) + UDP-N-acetyl-alpha-D-muramate | intracellular | 1.1.1.158 | SP_1390 or MetaCyc_GHGN_1396_MONOMER | -
MNXR55038_i: N-Acetyl-D-glucosamine 6-phosphate 2-epimerase | N-acetyl-D-glucosamine 6-phosphate <=> N-acetyl-D-mannosamine-6-phosphate | intracellular | 5.1.3.9 | SP_1330 or SP_1685 or MetaCyc_GHGN_1336_MONOMER or MetaCyc_GHGN_1692_MONOMER | -
MNXR5635_i: chitobiose N-acetylglucosaminohydrolase | N,N'-diacetylchitobiose + H2O <=> 2 N-acetyl-D-glucosamine | intracellular | 3.2.1.52 | SP_0057 or SP_2141 or MetaCyc_GHGN_63_MONOMER | -